One subsystem of Path2Models BMID000000141228, a genome-scale metabolic model of Staphylococcus aureus (strain MSSA476): 3 reactions and 2 genes.
The model assigns no subsystems; reactions are grouped by the KEGG pathway of their KEGG reaction, so a group may be only a fragment of its pathway. Arrows are two-way because the pipeline did not curate directions.

reaction | equation | compartment | EC | gene rule | PMID
3-methylcrotonyl-CoA:acetyl-CoA C-acyltransferase | CoA + 5-methyl-3-oxo-4-hexenoyl-CoA <=> acetyl-CoA(4-) + 3-methylbut-2-enoyl-CoA | intracellular | 2.3.1.16 | SAS0207 | -
7-methyl-3-oxo-6-octenoyl-CoA:acetyl-CoA C-acyltransferase | CoA + 7-methyl-3-oxooct-6-enoyl-CoA OK <=> acetyl-CoA(4-) + 5-methylhex-4-enoyl-CoA | intracellular | 2.3.1.-, 2.3.1.16 | SAS0207 | -
R08092 | FADH2 + (2E)-5-methylhexa-2,4-dienoyl-CoA <=> 5-methylhex-4-enoyl-CoA + FAD | intracellular | 1.3.99.- | SAS0150 | -

Genes: SAS0207, SAS0150

Subsystem: Geraniol degradation